Transport, Inner Membrane in an organism or community that the file does not name (part 1 of 2)
Subsystem of carve_gram_Btheta (inestm28/BioinformaticsDissertation2022), a genome-scale metabolic model of an organism or community that the file does not name. It holds 183 reactions and 63 genes.
The model file names no subsystems; reactions are grouped by the subsystem or pathway that their identifiers have in BiGG, VMH, KEGG or MetaCyc, so a group may be only a fragment of its pathway.

1. 1,2 diacylglycerol transport via flipping (periplasm to cytoplasm, n-C12:0)
   1,2-Diacyl-sn-glycerol (didodecanoyl, n-C12:0) [periplasm] -> 1,2-Diacyl-sn-glycerol (didodecanoyl, n-C12:0) [cytosol]
   MetaNetX MNXR94675

2. 1,2 diacylglycerol transport via flipping (periplasm to cytoplasm, n-C14:0)
   1,2-Diacyl-sn-glycerol (ditetradecanoyl, n-C14:0) [periplasm] -> 1,2-Diacyl-sn-glycerol (ditetradecanoyl, n-C14:0) [cytosol]
   MetaNetX MNXR94676

3. 1,2 diacylglycerol transport via flipping (periplasm to cytoplasm, n-C14:1)
   1,2-Diacyl-sn-glycerol (ditetradec-7-enoyl, n-C14:1) [periplasm] -> 1,2-Diacyl-sn-glycerol (ditetradec-7-enoyl, n-C14:1) [cytosol]
   MetaNetX MNXR94677

4. 1,2 diacylglycerol transport via flipping (periplasm to cytoplasm, n-C16:0)
   1,2-Diacyl-sn-glycerol (dihexadecanoyl, n-C16:0) [periplasm] -> 1,2-Diacyl-sn-glycerol (dihexadecanoyl, n-C16:0) [cytosol]
   MetaNetX MNXR94678

5. 1,2 diacylglycerol transport via flipping (periplasm to cytoplasm, n-C16:1)
   1,2-Diacyl-sn-glycerol (dihexadec-9-enoyl, n-C16:1) [periplasm] -> 1,2-Diacyl-sn-glycerol (dihexadec-9-enoyl, n-C16:1) [cytosol]
   MetaNetX MNXR94679

6. 1,2 diacylglycerol transport via flipping (periplasm to cytoplasm, n-C18:0)
   1,2-Diacyl-sn-glycerol (dioctadecanoyl, n-C18:0) [periplasm] -> 1,2-Diacyl-sn-glycerol (dioctadecanoyl, n-C18:0) [cytosol]
   MetaNetX MNXR94680

7. 1,2 diacylglycerol transport via flipping (periplasm to cytoplasm, n-C18:1)
   1,2-Diacyl-sn-glycerol (dioctadec-11-enoyl, n-C18:1) [periplasm] -> 1,2-Diacyl-sn-glycerol (dioctadec-11-enoyl, n-C18:1) [cytosol]
   MetaNetX MNXR94681

8. 1,4-alpha-D-glucan transport via ABC system (periplasm)
   1,4-alpha-D-glucan [periplasm] + ATP [cytosol] + H2O [cytosol] -> 1,4-alpha-D-glucan [cytosol] + ADP [cytosol] + H+ [cytosol] + Phosphate [cytosol]
   MetaNetX MNXR94693

9. 2-Acyl-sn-glycero-3-phosphoethanolamine (n-C12:0) transporter via facilitated diffusion (periplasm)
   2-Acyl-sn-glycero-3-phosphoethanolamine (n-C12:0) [periplasm] -> 2-Acyl-sn-glycero-3-phosphoethanolamine (n-C12:0) [cytosol]
   MetaNetX MNXR94750

10. 2-Acyl-sn-glycero-3-phosphoethanolamine (n-C14:0) transporter via facilitated diffusion (periplasm)
   2-Acyl-sn-glycero-3-phosphoethanolamine (n-C14:0) [periplasm] -> 2-Acyl-sn-glycero-3-phosphoethanolamine (n-C14:0) [cytosol]
   MetaNetX MNXR94751

11. 2-Acyl-sn-glycero-3-phosphoethanolamine (n-C14:1) transporter via facilitated diffusion (periplasm)
   2-Acyl-sn-glycero-3-phosphoethanolamine (n-C14:1) [periplasm] -> 2-Acyl-sn-glycero-3-phosphoethanolamine (n-C14:1) [cytosol]
   MetaNetX MNXR94752

12. 2-Acyl-sn-glycero-3-phosphoethanolamine (n-C16:1) transporter via facilitated diffusion (periplasm)
   2-Acyl-sn-glycero-3-phosphoethanolamine (n-C16:1) [periplasm] -> 2-Acyl-sn-glycero-3-phosphoethanolamine (n-C16:1) [cytosol]
   MetaNetX MNXR94754

13. 2-Acyl-sn-glycero-3-phosphoethanolamine (n-C18:0) transporter via facilitated diffusion (periplasm)
   2-Acyl-sn-glycero-3-phosphoethanolamine (n-C18:0) [periplasm] -> 2-Acyl-sn-glycero-3-phosphoethanolamine (n-C18:0) [cytosol]
   MetaNetX MNXR94755

14. 2-Acyl-sn-glycero-3-phosphoethanolamine (n-C18:1) transporter via facilitated diffusion (periplasm)
   2-Acyl-sn-glycero-3-phosphoethanolamine (n-C18:1) [periplasm] -> 2-Acyl-sn-glycero-3-phosphoethanolamine (n-C18:1) [cytosol]
   MetaNetX MNXR94756

15. 2-Acyl-sn-glycero-3-phosphoglycerol (n-C16:0) transporter via facilitated diffusion (periplasm)
   2-Acyl-sn-glycero-3-phosphoglycerol (n-C16:0) [periplasm] -> 2-Acyl-sn-glycero-3-phosphoglycerol (n-C16:0) [cytosol]
   MetaNetX MNXR94767

16. 2-Acyl-sn-glycero-3-phosphoglycerol (n-C16:1) transporter via facilitated diffusion (periplasm)
   2-Acyl-sn-glycero-3-phosphoglycerol (n-C16:1) [periplasm] -> 2-Acyl-sn-glycero-3-phosphoglycerol (n-C16:1) [cytosol]
   MetaNetX MNXR94768

17. 2-Acyl-sn-glycero-3-phosphoglycerol (n-C18:1) transporter via facilitated diffusion (periplasm)
   2-Acyl-sn-glycero-3-phosphoglycerol (n-C18:1) [periplasm] -> 2-Acyl-sn-glycero-3-phosphoglycerol (n-C18:1) [cytosol]
   MetaNetX MNXR94770

18. 2-oxobutanoate transport out via proton symport (periplasm)
   2-Oxobutanoate [periplasm] + H+ [periplasm] -> 2-Oxobutanoate [cytosol] + H+ [cytosol]
   MetaNetX MNXR94813

19. 3,4DHBZ1t LPAREN pp RPAREN
   3,4-Dihydroxybenzoate [periplasm] + H+ [periplasm] -> 3,4-Dihydroxybenzoate [cytosol] + H+ [cytosol]
   Genes: WP_016267165.1
   MetaNetX MNXR94984

20. 4 Oxopentanoate transport via Na symport
   4 Oxopentanoate [periplasm] + Sodium [periplasm] -> 4 Oxopentanoate [cytosol] + Sodium [cytosol]

21. Acetate transport in via proton symport
   Acetate [periplasm] + 2 H+ [periplasm] -> Acetate [cytosol] + 2 H+ [cytosol]

22. Adenine transport via proton symport (reversible) (periplasm)
   Adenine [periplasm] + H+ [periplasm] -> Adenine [cytosol] + H+ [cytosol]
   Genes: WP_008764627.1
   Rhea 28719, 28720; MetaNetX MNXR95446

23. Adenosine transport in via proton symport (periplasm)
   Adenosine [periplasm] + H+ [periplasm] -> Adenosine [cytosol] + H+ [cytosol]
   Genes: WP_008760003.1
   Rhea 29987, 29988; MetaNetX MNXR95461

24. L-alanine transport via ABC system (periplasm)
   L-Alanine [periplasm] + ATP [cytosol] + H2O [cytosol] -> ADP [cytosol] + L-Alanine [cytosol] + H+ [cytosol] + Phosphate [cytosol]
   Genes: WP_008767082.1
   MetaNetX MNXR95703

25. Ampicilin transport  periplasm
   Ampicillin [periplasm] -> Ampicillin [cytosol]

26. L-arabinose transport via proton antiport (periplasm)
   L-Arabinose [cytosol] + H+ [periplasm] -> L-Arabinose [periplasm] + H+ [cytosol]
   Genes: WP_011108639.1
   MetaNetX MNXR95937

27. Arginine/agmatine antiport (periplasm)
   Agmatine [cytosol] + L-Arginine [periplasm] <-> Agmatine [periplasm] + L-Arginine [cytosol]
   Rhea 29651, 29652; MetaNetX MNXR95938

28. L-arginine transport via ABC system (periplasm), EC 3.6.3.21
   L-Arginine [periplasm] + ATP [cytosol] + H2O [cytosol] -> ADP [cytosol] + L-Arginine [cytosol] + H+ [cytosol] + Phosphate [cytosol]
   Genes: WP_008763401.1
   Rhea 29879, 29880; MetaNetX MNXR95952

29. Arsenate reversible transport via symport (periplasm)
   Arsenate [periplasm] + H+ [periplasm] -> Arsenate [cytosol] + H+ [cytosol]
   Genes: WP_008766890.1
   MetaNetX MNXR96074

30. L-asparate transport via proton symport (3 H) (periplasm)
   L-Aspartate [periplasm] + 3 H+ [periplasm] -> L-Aspartate [cytosol] + 3 H+ [cytosol]
   Genes: WP_008762009.1
   MetaNetX MNXR96105

31. Butyrate transport via sodium symport (periplasm)
   Butyrate (n-C4:0) [periplasm] + Sodium [periplasm] -> Butyrate (n-C4:0) [cytosol] + Sodium [cytosol]
   MetaNetX MNXR96354

32. Benzoate transport in via proton symport (periplasm)
   Benzoate [periplasm] + H+ [periplasm] -> Benzoate [cytosol] + H+ [cytosol]
   MetaNetX MNXR96371

33. Cadmium (Cd+2) transport out via proton antiport (periplasm)
   Cadmium [cytosol] + H+ [periplasm] + Potassium [periplasm] -> Cadmium [periplasm] + H+ [cytosol] + Potassium [cytosol]
   Genes: WP_008765023.1 or (WP_008762063.1 and WP_011107392.1 and WP_022471043.1) or (WP_008765562.1 and WP_011107396.1 and WP_011109046.1) or (WP_008762063.1 and WP_008763494.1 and WP_011107392.1 and WP_022471043.1) or (WP_008763494.1 and WP_008765562.1 and WP_011107396.1 and WP_011109046.1)
   MetaNetX MNXR96498

34. Choline transport via proton antiport (periplasm)
   Choline [cytosol] + H+ [periplasm] -> Choline [periplasm] + H+ [cytosol]
   Genes: WP_008764901.1

35. Chloramphenicol transport via diffusion  periplasm to cytosol
   Chloramphenicol [periplasm] -> Chloramphenicol [cytosol]

36. CO2 transporter via diffusion (periplasm)
   CO2 [periplasm] <-> CO2 [cytosol]
   Genes: none (spontaneous)
   MetaNetX MNXR96810

37. Cobalt transport out via proton antiporter (periplasm)
   Co2+ [cytosol] + H+ [periplasm] + Potassium [periplasm] -> Co2+ [periplasm] + H+ [cytosol] + Potassium [cytosol]
   Genes: WP_008765023.1 or (WP_008762063.1 and WP_011107392.1 and WP_022471043.1) or (WP_008765562.1 and WP_011107396.1 and WP_011109046.1) or (WP_008762063.1 and WP_008763494.1 and WP_011107392.1 and WP_022471043.1) or (WP_008763494.1 and WP_008765562.1 and WP_011107396.1 and WP_011109046.1)
   MetaNetX MNXR96822

38. L-carnitine transport via ABC system (periplasm)
   ATP [cytosol] + L-Carnitine [periplasm] + H2O [cytosol] -> ADP [cytosol] + L-Carnitine [cytosol] + H+ [cytosol] + Phosphate [cytosol]
   Genes: WP_008763296.1 and WP_008767787.1
   Rhea 38719, 38720; MetaNetX MNXR96905

39. Crotonobetaine transport via ABC system (periplasm)
   ATP [cytosol] + Crotonobetaine [periplasm] + H2O [cytosol] -> ADP [cytosol] + Crotonobetaine [cytosol] + H+ [cytosol] + Phosphate [cytosol]
   Genes: WP_008763296.1 and WP_008767787.1
   MetaNetX MNXR96938

40. Cronobetaine outward transport (H+ antiport)
   Crotonobetaine [periplasm] + H+ [periplasm] <-> Crotonobetaine [cytosol] + H+ [cytosol]
   MetaNetX MNXR96939

41. Copper transport via ABC system (periplasm), EC 3.6.3.4
   ATP [cytosol] + Copper [periplasm] + H2O [cytosol] -> ADP [cytosol] + Copper [cytosol] + H+ [cytosol] + Phosphate [cytosol]
   Genes: WP_008765859.1 or WP_008767969.1
   Rhea 10376, 10377; MetaNetX MNXR96952

42. Cyanate transport via proton symport  periplasm
   Hydrogen cyanide [periplasm] + H+ [periplasm] -> Hydrogen cyanide [cytosol] + H+ [cytosol]

43. Cytidine transport in via proton symport (periplasm)
   Cytidine [periplasm] + H+ [periplasm] -> Cytidine [cytosol] + H+ [cytosol]
   Genes: WP_008760003.1
   Rhea 29983, 29984; MetaNetX MNXR97044

44. Co transport via diffusion (periplasm to cytosol)
   Carbon monoxide [periplasm] <-> Carbon monoxide [cytosol]
   Genes: none (spontaneous)
   MetaNetX MNXR96863

45. Deoxyadenosine transport in via proton symport (periplasm)
   Deoxyadenosine [periplasm] + H+ [periplasm] -> Deoxyadenosine [cytosol] + H+ [cytosol]
   Genes: WP_008760003.1
   Rhea 29979, 29980; MetaNetX MNXR97080

46. D-alanine transport in via proton symport (periplasm)
   D-Alanine [periplasm] + H+ [periplasm] -> D-Alanine [cytosol] + H+ [cytosol]
   Rhea 28903, 28904; MetaNetX MNXR97135

47. Deoxycytidine transport in via proton symport (periplasm)
   Deoxycytidine [periplasm] + H+ [periplasm] -> Deoxycytidine [cytosol] + H+ [cytosol]
   Genes: WP_008760003.1
   Rhea 29975, 29976; MetaNetX MNXR97209

48. Deoxyguanosine transport in via proton symport (periplasm)
   Deoxyguanosine [periplasm] + H+ [periplasm] -> Deoxyguanosine [cytosol] + H+ [cytosol]
   Genes: WP_008760003.1
   MetaNetX MNXR97325

49. Deoxyinosine transport in via proton symport (periplasm)
   Deoxyinosine [periplasm] + H+ [periplasm] -> Deoxyinosine [cytosol] + H+ [cytosol]
   Genes: WP_008760003.1
   Rhea 29971, 29972; MetaNetX MNXR97465

50. Deoxyuridine transport in via proton symport (periplasm)
   Deoxyuridine [periplasm] + H+ [periplasm] -> Deoxyuridine [cytosol] + H+ [cytosol]
   Genes: WP_008760003.1
   Rhea 29967, 29968; MetaNetX MNXR97820

51. Ethanol reversible transport via diffusion (periplasm)
   Ethanol [periplasm] <-> Ethanol [cytosol]
   Genes: none (spontaneous)
   Rhea 35267, 35268; MetaNetX MNXR97980

52. Fatty-acid--CoA ligase (isovalerate transport via vectoral Co-A coupling)
   3-Methylbutanoic acid [periplasm] + ATP [cytosol] + CoA [cytosol] + H+ [periplasm] -> AMP [cytosol] + H+ [cytosol] + Isovaleryl-CoA [cytosol] + Diphosphate [cytosol]
   MetaNetX MNXR99202

53. Fatty-acid--CoA ligase (pentanoate / valerate transport via vectoral Co-A coupling)
   ATP [cytosol] + CoA [cytosol] + H+ [periplasm] + Pentanoate [periplasm] -> AMP [cytosol] + H+ [cytosol] + Diphosphate [cytosol] + Pentanoyl-CoA [cytosol]
   MetaNetX MNXR99203

54. Formaldehyde transport via diffusion (periplasm)
   Formaldehyde [periplasm] <-> Formaldehyde [cytosol]
   Genes: none (spontaneous)
   MetaNetX MNXR99238

55. Iron (III) transport via ABC system (GTP) (periplasm)
   Iron (Fe3+) [periplasm] + GTP [cytosol] + H2O [cytosol] -> Iron (Fe3+) [cytosol] + GDP [cytosol] + H+ [cytosol] + Phosphate [cytosol]
   Genes: WP_008760766.1
   MetaNetX MNXR99513

56. Enterochelin transport (secretion)
   Enterochelin [cytosol] + H+ [periplasm] -> Enterochelin [periplasm] + H+ [cytosol]
   Rhea 29435, 29436; MetaNetX MNXR99550

57. L-fucose transport via proton symport (periplasm)
   L-Fucose [periplasm] + H+ [periplasm] -> L-Fucose [cytosol] + H+ [cytosol]
   Genes: WP_008767090.1
   MetaNetX MNXR99703

58. Fumarate transport via proton symport (3 H) (periplasm)
   Fumarate [periplasm] + 3 H+ [periplasm] -> Fumarate [cytosol] + 3 H+ [cytosol]
   Genes: WP_008762009.1
   MetaNetX MNXR99712

59. Succinate:fumarate antiporter (periplasm)
   Fumarate [periplasm] + Succinate [cytosol] <-> Fumarate [cytosol] + Succinate [periplasm]
   Genes: WP_008762009.1
   Rhea 29323, 29324; MetaNetX MNXR104633

60. Succintate transport via proton symport (3 H) (periplasm)
   3 H+ [periplasm] + Succinate [periplasm] -> 3 H+ [cytosol] + Succinate [cytosol]
   Genes: WP_008762009.1
   MetaNetX MNXR104621

61. D-galacturonate transport via proton symport, reversible (periplasm)
   D-Galacturonate [periplasm] + H+ [periplasm] -> D-Galacturonate [cytosol] + H+ [cytosol]
   Genes: WP_008764329.1
   MetaNetX MNXR100020

62. D-glucuronate transport via proton symport, reversible (periplasm)
   D-Glucuronate [periplasm] + H+ [periplasm] -> D-Glucuronate [cytosol] + H+ [cytosol]
   Genes: WP_008764329.1
   Rhea 28955, 28956; MetaNetX MNXR100234

63. L-glutamine transport via ABC system (periplasm), EC 3.6.3.21
   ATP [cytosol] + L-Glutamine [periplasm] + H2O [cytosol] -> ADP [cytosol] + L-Glutamine [cytosol] + H+ [cytosol] + Phosphate [cytosol]
   Genes: WP_008762585.1
   Rhea 29895, 29896; MetaNetX MNXR100258

64. 4-aminobutyrate/glutamate antiport (periplasm)
   4-Aminobutanoate [cytosol] + L-Glutamate [periplasm] <-> 4-Aminobutanoate [periplasm] + L-Glutamate [cytosol]
   Genes: WP_011108360.1
   Rhea 28919, 28920; MetaNetX MNXR100276

65. Glutarate reversible transport via symport  periplasm
   Glutarate [periplasm] + H+ [periplasm] -> Glutarate [cytosol] + H+ [cytosol]

66. Glycerol-3-phosphate : phosphate antiporter (periplasm)
   Glycerol 3-phosphate [periplasm] + Phosphate [cytosol] -> Glycerol 3-phosphate [cytosol] + Phosphate [periplasm]
   Genes: WP_008766760.1 or WP_011107160.1
   Rhea 29015, 29016; MetaNetX MNXR100321

67. Glycerol transport via channel (periplasm)
   Glycerol [cytosol] <-> Glycerol [periplasm]
   Genes: none (spontaneous)
   Rhea 29675, 29676; MetaNetX MNXR100343

68. Glutathione export via ABC system (cytoplasm to periplasm)
   ATP [cytosol] + Reduced glutathione [cytosol] + H2O [cytosol] -> ADP [cytosol] + Reduced glutathione [periplasm] + H+ [cytosol] + Phosphate [cytosol]
   Genes: WP_011107699.1
   Rhea 29787, 29788; MetaNetX MNXR100447

69. Guanine transport in via proton symport (periplasm)
   Guanine [periplasm] + H+ [periplasm] -> Guanine [cytosol] + H+ [cytosol]
   Genes: WP_008764627.1
   MetaNetX MNXR100466

70. H2O transport via diffusion (periplasm)
   H2O [periplasm] <-> H2O [cytosol]
   Genes: WP_032841205.1 (can also be spontaneous)
   Rhea 29667, 29668; MetaNetX MNXR98641

71. Hydrogen transport diffusion (periplasm)
   Hydrogen [periplasm] <-> Hydrogen [cytosol]
   Genes: none (spontaneous)
   MetaNetX MNXR100495

72. L-histidine transport via ABC system (periplasm), EC 3.6.3.21
   ATP [cytosol] + H2O [cytosol] + L-Histidine [periplasm] -> ADP [cytosol] + H+ [cytosol] + L-Histidine [cytosol] + Phosphate [cytosol]
   Genes: WP_008763401.1
   Rhea 29891, 29892; MetaNetX MNXR100644

73. H+/K+ gastric/non-gastric P-ATPase and ABC ATPase (periplasm), EC 3.6.3.10, 3.6.3.12
   ATP [cytosol] + H2O [cytosol] + Potassium [periplasm] -> ADP [cytosol] + H+ [periplasm] + Potassium [cytosol] + Phosphate [cytosol]
   Genes: WP_008764090.1
   Rhea 16777, 16778; MetaNetX MNXR100657

74. Indole transport via proton symport, irreversible (periplasm)
   H+ [periplasm] + Indole [periplasm] -> H+ [cytosol] + Indole [cytosol]
   Genes: WP_008766159.1 or (WP_008766158.1 and WP_008766159.1) or (WP_008766159.1 and WP_011107656.1) or (WP_008766158.1 and WP_008766159.1 and WP_011107656.1)
   Rhea 29227, 29228; MetaNetX MNXR100835

75. KDO(2)-lipid IV A transport via ABC system (periplasm)
   ATP [cytosol] + H2O [cytosol] + KDO(2)-lipid IV(A) [cytosol] -> ADP [cytosol] + H+ [cytosol] + KDO(2)-lipid IV(A) [periplasm] + Phosphate [cytosol]
   Genes: WP_008759963.1 or WP_011108810.1
   Rhea 35247, 35248; MetaNetX MNXR100899

76. L-alanyl-D-glutamate transport in via proton symport (periplasm)
   L-alanine-D-glutamate [periplasm] + H+ [periplasm] -> L-alanine-D-glutamate [cytosol] + H+ [cytosol]
   Genes: WP_008764544.1 or WP_011107335.1 or WP_011107468.1
   Rhea 35123, 35124; MetaNetX MNXR101004

77. L-alanyl-L-glutamate transport in via proton symport (periplasm)
   L-alanine-L-glutamate [periplasm] + H+ [periplasm] -> L-alanine-L-glutamate [cytosol] + H+ [cytosol]
   Genes: WP_008764544.1 or WP_011107335.1 or WP_011107468.1
   Rhea 35131, 35132; MetaNetX MNXR101006

78. Lactose transport via proton aniport (periplasm)
   H+ [periplasm] + Lactose [cytosol] -> H+ [cytosol] + Lactose [periplasm]
   Genes: WP_011108639.1
   Rhea 28863, 28864; MetaNetX MNXR101026

79. L-leucine transport via ABC system (periplasm)
   ATP [cytosol] + H2O [cytosol] + L-Leucine [periplasm] -> ADP [cytosol] + H+ [cytosol] + L-Leucine [cytosol] + Phosphate [cytosol]
   Genes: WP_008767082.1
   Rhea 29807, 29808; MetaNetX MNXR101054

80. L-Lyxose transport via proton symport (periplasm)
   H+ [periplasm] + L-Lyxose [periplasm] -> H+ [cytosol] + L-Lyxose [cytosol]
   Genes: WP_008762702.1
   MetaNetX MNXR101271

81. Malate transport via proton symport (3 H) (periplasm)
   3 H+ [periplasm] + L-Malate [periplasm] -> 3 H+ [cytosol] + L-Malate [cytosol]
   Genes: WP_008762009.1
   MetaNetX MNXR101371

82. Methanol reversible transport via diffusion (periplasm)
   Methanol [periplasm] <-> Methanol [cytosol]
   Genes: none (spontaneous)
   Rhea 34871, 34872; MetaNetX MNXR101464

83. L-methionine transport via ABC system (periplasm)
   ATP [cytosol] + H2O [cytosol] + L-Methionine [periplasm] -> ADP [cytosol] + H+ [cytosol] + L-Methionine [cytosol] + Phosphate [cytosol]
   Genes: WP_008763401.1 or WP_008766165.1
   Rhea 29779, 29780; MetaNetX MNXR101489

84. Magnesium transport in via proton symport (periplasm)
   H+ [periplasm] + Magnesium [periplasm] -> H+ [cytosol] + Magnesium [cytosol]
   Genes: WP_008760394.1
   MetaNetX MNXR101553

85. Manganese transport in via permease (no H+)
   Manganese [cytosol] -> Manganese [periplasm]
   Genes: WP_008764711.1

86. Methanesulfonate transport via ABC system (periplasm)
   ATP [cytosol] + H2O [cytosol] + Methanesulfonate [periplasm] -> ADP [cytosol] + H+ [cytosol] + Methanesulfonate [cytosol] + Phosphate [cytosol]
   Genes: WP_008767969.1
   MetaNetX MNXR101741

87. Passive diffusion
   M-Xylene [periplasm] <-> M-Xylene [cytosol]
   MetaNetX MNXR101794

88. Ammonia transport out via proton antiport
   H+ [periplasm] + Ammonium [cytosol] -> H+ [cytosol] + Ammonium [periplasm]
   Genes: WP_008761361.1

89. Nickel transport out via antiport (periplasm)
   H+ [periplasm] + Potassium [periplasm] + Nickel [cytosol] -> H+ [cytosol] + Potassium [cytosol] + Nickel [periplasm]
   Genes: WP_008765023.1 or (WP_008762063.1 and WP_011107392.1 and WP_022471043.1) or (WP_008765562.1 and WP_011107396.1 and WP_011109046.1) or (WP_008762063.1 and WP_008763494.1 and WP_011107392.1 and WP_022471043.1) or (WP_008763494.1 and WP_008765562.1 and WP_011107396.1 and WP_011109046.1)
   MetaNetX MNXR101957

90. NMN permease (periplasm)
   NMN [periplasm] -> NMN [cytosol]
   Genes: WP_011108279.1
   Rhea 28482, 28483; MetaNetX MNXR101972

91. Ornithine transport via ABC system (periplasm), EC 3.6.3.21
   ATP [cytosol] + H2O [cytosol] + Ornithine [periplasm] -> ADP [cytosol] + H+ [cytosol] + Ornithine [cytosol] + Phosphate [cytosol]
   Genes: WP_008763401.1
   Rhea 29883, 29884; MetaNetX MNXR102222

92. Phosphatidate transport via ABC system (n-C12:0, periplasm)
   ATP [cytosol] + H2O [cytosol] + 1,2-didodecanoyl-sn-glycerol 3-phosphate [cytosol] -> ADP [cytosol] + H+ [cytosol] + 1,2-didodecanoyl-sn-glycerol 3-phosphate [periplasm] + Phosphate [cytosol]
   Genes: WP_008759963.1 or WP_011107699.1 or WP_011108810.1
   MetaNetX MNXR102304

93. Phosphatidate transport via ABC system (n-C14:0, periplasm)
   ATP [cytosol] + H2O [cytosol] + 1,2-ditetradecanoyl-sn-glycerol 3-phosphate [cytosol] -> ADP [cytosol] + H+ [cytosol] + 1,2-ditetradecanoyl-sn-glycerol 3-phosphate [periplasm] + Phosphate [cytosol]
   Genes: WP_008759963.1 or WP_011108810.1
   MetaNetX MNXR102305

94. Phosphatidate transport via ABC system (n-C14:1, periplasm)
   ATP [cytosol] + H2O [cytosol] + 1,2-ditetradec-7-enoyl-sn-glycerol 3-phosphate [cytosol] -> ADP [cytosol] + H+ [cytosol] + 1,2-ditetradec-7-enoyl-sn-glycerol 3-phosphate [periplasm] + Phosphate [cytosol]
   Genes: WP_008759963.1 or WP_011108810.1
   MetaNetX MNXR102306

95. Phosphatidate transport via ABC system (n-C16:0, periplasm)
   ATP [cytosol] + H2O [cytosol] + 1,2-dihexadecanoyl-sn-glycerol 3-phosphate [cytosol] -> ADP [cytosol] + H+ [cytosol] + 1,2-dihexadecanoyl-sn-glycerol 3-phosphate [periplasm] + Phosphate [cytosol]
   Genes: WP_008759963.1 or WP_011107699.1 or WP_011108810.1
   MetaNetX MNXR102307

96. Phosphatidate transport via ABC system (n-C16:1, periplasm)
   ATP [cytosol] + H2O [cytosol] + 1,2-dihexadec-9-enoyl-sn-glycerol 3-phosphate [cytosol] -> ADP [cytosol] + H+ [cytosol] + 1,2-dihexadec-9-enoyl-sn-glycerol 3-phosphate [periplasm] + Phosphate [cytosol]
   Genes: WP_008759963.1 or WP_011107699.1 or WP_011108810.1
   MetaNetX MNXR102308

97. Phosphatidate transport via ABC system (n-C18:0, periplasm)
   ATP [cytosol] + H2O [cytosol] + 1,2-dioctadecanoyl-sn-glycerol 3-phosphate [cytosol] -> ADP [cytosol] + H+ [cytosol] + 1,2-dioctadecanoyl-sn-glycerol 3-phosphate [periplasm] + Phosphate [cytosol]
   Genes: WP_008759963.1 or WP_011107699.1 or WP_011108810.1
   MetaNetX MNXR102309